Pseudomonas putida KT2440 (matthiaskoenig/cy3sbml): Riboflavin Metabolism
Organism: Pseudomonas putida KT2440
9 reactions and 9 genes.

- D-Ribulose 5-phosphate -> 3,4-dihydroxy-2-butanone 4-phosphate + Formate + H+ in the cytosol. 3,4-Dihydroxy-2-butanone-4-phosphate synthase (EC 4.1.99.12), encoded by ribBA-1 [PP_0516] or ribBA-2 [PP_3813] or ribB [PP_0530].
- 4-(1-D-Ribitylamino)-5-aminouracil + 3,4-dihydroxy-2-butanone 4-phosphate -> 6,7-Dimethyl-8-(1-D-ribityl)lumazine + 2 H2O + Phosphate in the cytosol. Riboflavin synthase (EC 2.5.1.78, 2.5.1.9), encoded by ribH [PP_0517].
- 2 6,7-Dimethyl-8-(1-D-ribityl)lumazine -> 4-(1-D-Ribitylamino)-5-aminouracil + Riboflavin in the cytosol. Riboflavin synthase (EC 2.5.1.9), encoded by ribE-1 [PP_0515].
- ATP + Riboflavin -> ADP + FMN + H+ in the cytosol. Riboflavin kinase (EC 2.7.1.26), encoded by ribF [PP_0602].
- ATP + FMN + H+ -> FAD + Diphosphate in the cytosol. FMN adenylyltransferase (EC 2.7.7.2), encoded by ribF [PP_0602].
- GTP + 3 H2O -> 2 5 Diamino 6 hydroxy 4 5 phosphoribosylamino pyrimidine + Formate + 2 H+ + Diphosphate in the cytosol. GTP cyclohydrolase II, encoded by ribA [PP_0522] or ribBA-1 [PP_0516] or ribBA-2 [PP_3813].
- 2 5 Diamino 6 hydroxy 4 5 phosphoribosylamino pyrimidine + H2O + H+ -> 5-Amino-6-(5'-phosphoribosylamino)uracil + Ammonium in the cytosol. Diaminohydroxyphosphoribosylaminopyrimidine deaminase, encoded by ribD [PP_0514].
- 5-Amino-6-(5'-phosphoribosylamino)uracil + H+ + NADPH -> 5-Amino-6-(5'-phosphoribitylamino)uracil + NADP+ in the cytosol. 5-amino-6-(5-phosphoribosylamino)uracil reductase (EC 1.1.1.193), encoded by ribD [PP_0514].
- 5-Amino-6-(5'-phosphoribitylamino)uracil + H2O -> 4-(1-D-Ribitylamino)-5-aminouracil + Phosphate in the cytosol. Pyrimidine phosphatase (EC 3.1.3.-, 3.1.3.104), encoded by aceK [PP_4565].